Organism: Homo sapiens
Category: Metabolic

Reactions:
1. NADH + Dihydroxyacetone phosphate + Hydrogen Ion => NAD + Glycerol 3-phosphate; catalyst: Glycerol-3-phosphate dehydrogenase [NAD(+)], cytoplasmic (GPD1)
2. Isoeicosanoyl-CoA + Glycerol 3-phosphate => Coenzyme A + LPA(i-20:0/0:0); catalyst: Glycerol-3-phosphate acyltransferase 1, mitochondrial (GPAM)
3. LPA(i-20:0/0:0) + Lauroyl-CoA => Coenzyme A + PA(i-20:0/12:0); catalyst: 1-acyl-sn-glycerol-3-phosphate acyltransferase alpha (AGPAT1)
4. Water + PA(i-20:0/12:0) => DG(i-20:0/12:0/0:0) + Phosphate; catalyst: Phosphatidate phosphatase LPIN1 (LPIN1)
5. Nonadecanoyl-CoA + DG(i-20:0/12:0/0:0) => Coenzyme A + TG(i-20:0/12:0/19:0); catalyst: Diacylglycerol O-acyltransferase 1 (DGAT1)

Linked pathways:
Glycolysis via Dihydroxyacetone phosphate

Proteins:
Glycerol-3-phosphate acyltransferase 1, mitochondrial (GPAM, Q9HCL2); Glycerol-3-phosphate dehydrogenase [NAD(+)], cytoplasmic (GPD1, P21695); 1-acyl-sn-glycerol-3-phosphate acyltransferase alpha (AGPAT1, Q99943); Diacylglycerol O-acyltransferase 1 (DGAT1, O75907); Phosphatidate phosphatase LPIN1 (LPIN1, Q14693)

Metabolites:
Coenzyme A; DG(i-20:0/12:0/0:0); Dihydroxyacetone phosphate; Glycerol 3-phosphate; Hydrogen Ion; Isoeicosanoyl-CoA; LPA(i-20:0/0:0); Lauroyl-CoA; NAD; NADH; Nonadecanoyl-CoA; PA(i-20:0/12:0); Phosphate; TG(i-20:0/12:0/19:0); Water

Description:
A triglyceride (TG, triacylglycerol, TAG, or triacylglyceride) is an ester derived from glycerol and three fatty acids. Triglycerides are the main constituents of body fat in humans and other animals, as well as vegetable fat. They are also present in the blood to enable the bidirectional transference of adipose fat and blood glucose from the liver, and are a major component of human skin oils. (Wikipedia) De novo biosynthesis of triglycerides is also known as the phosphatidic acid pathway, and it is mainly associated with the liver and adipose tissue. All membrane-localized enzymes are coloured dark green in the image. First, dihydroxyacetone phosphate (or glycerone phosphate) from glycolysis is used by the cytosolic enzyme glycerol-3-phosphate dehydrogenase [NAD(+)] to synthesize sn-glycerol 3-phosphate. Second, the mitochondrial outer membrane enzyme glycerol-3-phosphate acyltransferase esterifies an acyl-group to the sn-1 position of sn-glycerol 3-phosphate to form 1-acyl-sn-glycerol 3-phosphate (lysophosphatidic acid or LPA). The next three steps are localized to the endoplasmic reticulum membrane. The enzyme 1-acyl-sn-glycerol-3-phosphate acyltransferase converts LPA into phosphatidic acid (1,2-diacyl-sn-glycerol 3-phosphate) by esterifying an acyl-group to the sn-2 position of the glycerol backbone. Next, magnesium-dependent phosphatidate phosphatase catalyzes the conversion of phosphatidic acid into diacylglycerol. Last, the enzyme diacylglycerol O-acyltransferase synthesizes triacylglycerol from diacylglycerol and a fatty acyl-CoA.

References:
PMID 18238778, PMID 21873652, PMID 16214399, PMID 8944226, PMID 24549054, PMID 7772607, PMID 14702039, PMID 17974005

Pathway: De Novo Triacylglycerol Biosynthesis TG(i-20:0/12:0/19:0) (SMP0039874, PW040778)